One subsystem of AGORA2 Staphylococcus epidermidis VCU128, a genome-scale metabolic model of Staphylococcus epidermidis VCU128, version 2.01: 3 reactions and 3 genes.

- 6,7-dihydrobiopterin + H+ + NADH → NAD+ + 5,6,7,8-tetrahydrobiopterin in the cytosol. 6, 7-Dihydropteridine Reductase (EC 1.5.1.34), encoded by SEVCU128_RS02260 or SEVCU128_RS02750.
- GTP + H2O → 7,8-dihydroneopterin 3-triphosphate(4-) + Formate + H+ in the cytosol. GTP Cyclohydrolase I (EC 3.5.4.16), encoded by 904344.3.998_2.peg.
- 6,7-dihydrobiopterin + H+ + NADPH → NADP+ + 5,6,7,8-tetrahydrobiopterin in the cytosol. NADPH:6, 7-Dihydropteridine Oxidoreductase Ec:1.5.1.34, encoded by SEVCU128_RS02260 or SEVCU128_RS02750.

Genes: SEVCU128_RS02260, SEVCU128_RS02750, 904344.3.998_2.peg

Subsystem: Tetrahydrobiopterin metabolism